# Cardiolipin Biosynthesis CL(10:0/10:0/15:1(9Z)/25:1(9Z)) (PW003545)

Organism: Saccharomyces cerevisiae S288C
Source: YMDB

## Proteins
Probable 1-acyl-sn-glycerol-3-phosphate acyltransferase (SLC1, YDL052C, P33333); Glycerol-3-phosphate O-acyltransferase 1 (GPT1, YBL011W, P32784); Glycerol-3-phosphate O-acyltransferase 2 (GPT2, YKR067W, P36148); Lysophospholipid acyltransferase (ALE1, YOR175C, Q08548); CDP-diacylglycerol--glycerol-3-phosphate 3-phosphatidyltransferase (PGS1, YCL004W, P25578); Phosphatidate cytidylyltransferase (CDS1, YBR029C, P38221); Cardiolipin synthase (CRD1, YDL142C, Q07560); Lipase 5 (TGL5, YOR081C, Q12043); Lipase 4 (TGL4, YKR089C, P36165); Phosphatidylglycerophosphatase GEP4, mitochondrial (GEP4, YHR100C, P38812); Taz1p (N1NWI7); Cld1p (N1P9W4); Mitochondrial distribution and morphology protein 35 (MDM35, YKL053C-A, O60200); Mitochondrial distribution and morphology protein 10 (MDM10, YAL010C, P18409); Maintenance of mitochondrial morphology protein 1 (MMM1, YLL006W, P41800); Mitochondrial distribution and morphology protein 34 (MDM34, YGL219C, P53083); Phosphatidate cytidylyltransferase, mitochondrial (TAM41, YGR046W, P53230); Protein UPS1, mitochondrial (UPS1, YLR193C, Q05776); Lysophosphatidic acid:oleoyl-CoA acyltransferase 1 (LOA1, YPR139C, Q06508); Mitochondrial distribution and morphology protein 12 (MDM12, YOL009C, Q92328)

## Metabolites
Coenzyme A; Glycerol 3-phosphate; Pyrophosphate; LPA(16:0/0:0); Cytidine triphosphate; Palmityl-CoA; Dihydroxyacetone phosphate; Cytidine monophosphate; NADPH; NADP; hexadec-2-enoyl-CoA; palmitoyl-CoA; hydron; water; phosphate; PA(16:0/16:1(9Z)); CL(10:0/10:0/15:1(9Z)/25:1(9Z)); 1-MLCL(0:0/16:0/16:0/16:0); 2-MLCL(16:0/16:0/16:0/0:0); CDP-DG(10:0/10:0); CDP-DG(15:1(9Z)/25:1(9Z)); PA(10:0/10:0); Glycerone phosphate; PG(10:0/10:0); PGP(10:0/10:0)

## Reactions of these enzymes among the pathway's metabolites
1. PA(10:0/10:0) + Hydrogen Ion + Cytidine triphosphate => Pyrophosphate + CDP-DG(10:0/10:0); enzyme: Phosphatidate cytidylyltransferase (CDS1), Phosphatidate cytidylyltransferase, mitochondrial (TAM41)
2. CDP-DG(10:0/10:0) + Glycerol 3-phosphate => PGP(10:0/10:0) + hydron + Cytidine monophosphate; enzyme: CDP-diacylglycerol--glycerol-3-phosphate 3-phosphatidyltransferase (PGS1)
3. PGP(10:0/10:0) + water => phosphate + PG(10:0/10:0); enzyme: Phosphatidylglycerophosphatase GEP4, mitochondrial (GEP4)
4. PG(10:0/10:0) + CDP-DG(15:1(9Z)/25:1(9Z)) => Cytidine monophosphate + Hydrogen Ion + CL(10:0/10:0/15:1(9Z)/25:1(9Z)); enzyme: Cardiolipin synthase (CRD1)
5. CL(10:0/10:0/15:1(9Z)/25:1(9Z)) => 1-MLCL(0:0/16:0/16:0/16:0); enzyme: Cld1p (N1P9W4)
6. 2-MLCL(16:0/16:0/16:0/0:0) => CL(10:0/10:0/15:1(9Z)/25:1(9Z)); enzyme: Taz1p (N1NWI7)